Flavobacterium_sp_A33_bc77_testmultiplegenomes (TheMEMOLab/SalmonMicrobialGenomeAtlas_SMGA): Fatty Acid Degradation
Organism: an organism or community that the file does not name
11 reactions and 10 genes.
The model file names no subsystems; reactions are grouped by the subsystem or pathway that their identifiers have in BiGG, VMH, KEGG or MetaCyc, so a group may be only a fragment of its pathway.

- 2 Acetyl-CoA → CoA + Acetoacetyl-CoA in the cytosol. Acetyl CoA acetyl CoA C acetyltransferase (EC 2.3.1.9), encoded by Flavobacterium_sp._A33_bc77__testmultiplegenomes.RAST.CDS.3923 or Flavobacterium_sp._A33_bc77__testmultiplegenomes.RAST.CDS.369.
- NAD+ + (S)-3-Hydroxybutanoyl-CoA ⇌ H+ + NADH + Acetoacetyl-CoA in the cytosol. S 3 Hydroxybutanoyl CoA NAD plus oxidoreductase (EC 1.1.1.211, 1.1.1.35), encoded by (Flavobacterium_sp._A33_bc77__testmultiplegenomes.RAST.CDS.1138 or Flavobacterium_sp._A33_bc77__testmultiplegenomes.RAST.CDS.1111) or Flavobacterium_sp._A33_bc77__testmultiplegenomes.RAST.CDS.2605 or Flavobacterium_sp._A33_bc77__testmultiplegenomes.RAST.CDS.3761.
- H+ + FAD + Palmitoyl-CoA (n-C16:0CoA) ⇌ FADH2 + Trans-Hexadec-2-enoyl-CoA in the cytosol. Palmitoyl CoA oxygen 2 oxidoreductase (EC 1.3.3.6, 1.3.8.9, 1.3.99.-), encoded by Flavobacterium_sp._A33_bc77__testmultiplegenomes.RAST.CDS.3096 or (Flavobacterium_sp._A33_bc77__testmultiplegenomes.RAST.CDS.89 or Flavobacterium_sp._A33_bc77__testmultiplegenomes.RAST.CDS.1789).
- H+ + FAD + Glutaryl-CoA mitochondria → CO2 + Crotonoyl-CoA + FADH2 in the cytosol. Glutaryl CoA acceptor 2 3 oxidoreductase decarboxylating (EC 1.3.99.7), encoded by (Flavobacterium_sp._A33_bc77__testmultiplegenomes.RAST.CDS.89 or Flavobacterium_sp._A33_bc77__testmultiplegenomes.RAST.CDS.1789) or Flavobacterium_sp._A33_bc77__testmultiplegenomes.RAST.CDS.2837.
- Crotonoyl-CoA + FADH2 → H+ + FAD + Butanoyl-CoA in the cytosol. Butanoyl CoA oxygen 2 oxidoreductase (EC 1.3.3.6, 1.3.8.1, 1.3.99.-), encoded by Flavobacterium_sp._A33_bc77__testmultiplegenomes.RAST.CDS.3096 or (Flavobacterium_sp._A33_bc77__testmultiplegenomes.RAST.CDS.89 or Flavobacterium_sp._A33_bc77__testmultiplegenomes.RAST.CDS.1789).
- (S)-3-Hydroxybutanoyl-CoA → H2O + Crotonoyl-CoA in the cytosol. S 3 Hydroxybutanoyl CoA hydro lyase (EC 4.2.1.-, 4.2.1.17, 4.2.1.55), encoded by Flavobacterium_sp._A33_bc77__testmultiplegenomes.RAST.CDS.2605.
- H+ + FAD + Octanoyl-CoA (n-C8:0CoA) ⇌ FADH2 + Trans-Oct-2-enoyl-CoA in the cytosol. Octanoyl CoA oxygen 2 oxidoreductase (EC 1.3.3.6, 1.3.99.-, 1.3.99.13), encoded by Flavobacterium_sp._A33_bc77__testmultiplegenomes.RAST.CDS.3096 or (Flavobacterium_sp._A33_bc77__testmultiplegenomes.RAST.CDS.89 or Flavobacterium_sp._A33_bc77__testmultiplegenomes.RAST.CDS.1789).
- H+ + FAD + Dodecanoyl-CoA (n-C12:0CoA) ⇌ FADH2 + Trans-Dodec-2-enoyl-CoA in the cytosol. Lauroyl CoA acceptor 2 3 oxidoreductase (EC 1.3.3.6, 1.3.99.-, 1.3.99.13), encoded by Flavobacterium_sp._A33_bc77__testmultiplegenomes.RAST.CDS.3096 or (Flavobacterium_sp._A33_bc77__testmultiplegenomes.RAST.CDS.89 or Flavobacterium_sp._A33_bc77__testmultiplegenomes.RAST.CDS.1789).
- H+ + FAD + Tetradecanoyl-CoA (n-C14:0CoA) ⇌ FADH2 + Trans-Tetradec-2-enoyl-CoA in the cytosol. Tetradecanoyl CoA acceptor 2 3 oxidoreductase (EC 1.3.3.6, 1.3.99.-, 1.3.99.13), encoded by Flavobacterium_sp._A33_bc77__testmultiplegenomes.RAST.CDS.89 or Flavobacterium_sp._A33_bc77__testmultiplegenomes.RAST.CDS.1789.
- H+ + FAD + Hexanoyl-CoA (n-C6:0CoA) ⇌ FADH2 + Trans-Hex-2-enoyl-CoA in the cytosol. Hexanoyl CoA acceptor 2 3 oxidoreductase (EC 1.3.3.6, 1.3.8.1, 1.3.99.-), encoded by Flavobacterium_sp._A33_bc77__testmultiplegenomes.RAST.CDS.3096 or (Flavobacterium_sp._A33_bc77__testmultiplegenomes.RAST.CDS.89 or Flavobacterium_sp._A33_bc77__testmultiplegenomes.RAST.CDS.1789).
- H+ + FAD + Decanoyl-CoA (n-C10:0CoA) ⇌ FADH2 + Trans-Dec-2-enoyl-CoA in the cytosol. Decanoyl CoA acceptor 2 3 oxidoreductase (EC 1.3.3.6, 1.3.99.-, 1.3.99.13), encoded by Flavobacterium_sp._A33_bc77__testmultiplegenomes.RAST.CDS.3096 or (Flavobacterium_sp._A33_bc77__testmultiplegenomes.RAST.CDS.1789 or Flavobacterium_sp._A33_bc77__testmultiplegenomes.RAST.CDS.89).

Genes: Flavobacterium_sp._A33_bc77__testmultiplegenomes.RAST.CDS.3923, Flavobacterium_sp._A33_bc77__testmultiplegenomes.RAST.CDS.369, Flavobacterium_sp._A33_bc77__testmultiplegenomes.RAST.CDS.3096, Flavobacterium_sp._A33_bc77__testmultiplegenomes.RAST.CDS.89, Flavobacterium_sp._A33_bc77__testmultiplegenomes.RAST.CDS.1789, Flavobacterium_sp._A33_bc77__testmultiplegenomes.RAST.CDS.1138, Flavobacterium_sp._A33_bc77__testmultiplegenomes.RAST.CDS.1111, Flavobacterium_sp._A33_bc77__testmultiplegenomes.RAST.CDS.2605, Flavobacterium_sp._A33_bc77__testmultiplegenomes.RAST.CDS.3761, Flavobacterium_sp._A33_bc77__testmultiplegenomes.RAST.CDS.2837